Reactions with no subsystem in an organism or community that the file does not name (part 10 of 112)
Subsystem of pcSecKmarx (edkerk/pcSecYeastSpecies), a genome-scale metabolic model of an organism or community that the file does not name. It holds 17112 reactions and 738 genes.

- H2O + oxygen + spermidine -> H+ + hydrogen peroxide + putrescine + 3-aminopropanal in the cytoplasm. spermidine:oxygen oxidoreductase (3-aminopropanal-forming), encoded by KLMA_40378.
- S-adenosylmethioninamine + putrescine -> H+ + 5-S-methyl-5-thioadenosine + spermidine in the cytoplasm. S-adenosylmethioninamine:putrescine 3-aminopropyltransferase, encoded by KLMA_50519.
- spermidine + [eIF5A-precursor]-lysine -> H+ + [eIF5A-precursor]-deoxyhypusine + trimethylenediamine in the cytoplasm. Spermidine:eIF5A-lysine 4-aminobutyltransferase (propane-1,3-diamine-forming), encoded by KLMA_70371.
- N-(4-aminobutylidene)-[eIF5A-precursor]-lysine + trimethylenediamine -> 2 H+ + [eIF5A-precursor]-lysine + dehydrospermidine in the cytoplasm. dehydrospermidine:[enzyme]-lysine N-4-aminobutylidenetransferase, encoded by KLMA_70371.
- 2 H+ + [eIF5A-precursor]-lysine + dehydrospermidine -> N-(4-aminobutylidene)-[eIF5A-precursor]-lysine + trimethylenediamine in the cytoplasm. dehydrospermidine:[enzyme]-lysine N-4-aminobutylidenetransferase, encoded by KLMA_70371.
- H+ + NADH + N-(4-aminobutylidene)-[eIF5A-precursor]-lysine -> NAD + [eIF5A-precursor]-deoxyhypusine in the cytoplasm. [eIF5A-precursor]-deoxyhypusine:NAD+ oxidoreductase, encoded by KLMA_70371.
- NAD + [eIF5A-precursor]-deoxyhypusine -> H+ + NADH + N-(4-aminobutylidene)-[eIF5A-precursor]-lysine in the cytoplasm. [eIF5A-precursor]-deoxyhypusine:NAD+ oxidoreductase, encoded by KLMA_70371.
- 4 H+ + NADH + dehydrospermidine -> NAD + spermidine in the cytoplasm. spermidine:NAD+ oxidoreductase, encoded by KLMA_70371.
- NAD + spermidine -> 4 H+ + NADH + dehydrospermidine in the cytoplasm. spermidine:NAD+ oxidoreductase, encoded by KLMA_70371.
- H2O + oxygen + putrescine -> hydrogen peroxide + ammonium + 4-aminobutanal in the cytoplasm. Putrescine:oxygen oxidoreductase (deaminating), encoded by KLMA_60327.
- H2O + NAD + 4-aminobutanal -> 2 H+ + NADH + gamma-aminobutyrate in the cytoplasm. 4-aminobutanal:NAD+ 1-oxidoreductase;, encoded by KLMA_20673.
- 2 H+ + NADH + gamma-aminobutyrate -> H2O + NAD + 4-aminobutanal in the cytoplasm. 4-aminobutanal:NAD+ 1-oxidoreductase;, encoded by KLMA_20673.
- H2O + NAD + 4-aminobutanal -> 2 H+ + NADH + gamma-aminobutyrate in the cytoplasm. 4-aminobutanal:NAD+ 1-oxidoreductase;, encoded by KLMA_50012.
- 2 H+ + NADH + gamma-aminobutyrate -> H2O + NAD + 4-aminobutanal in the cytoplasm. 4-aminobutanal:NAD+ 1-oxidoreductase;, encoded by KLMA_50012.
- H2O + NAD + 4-aminobutanal -> 2 H+ + NADH + gamma-aminobutyrate in the cytoplasm. 4-aminobutanal:NAD+ 1-oxidoreductase;, encoded by KLMA_40404.
- 2 H+ + NADH + gamma-aminobutyrate -> H2O + NAD + 4-aminobutanal in the cytoplasm. 4-aminobutanal:NAD+ 1-oxidoreductase;, encoded by KLMA_40404.
- H2O + NAD + 4-aminobutanal -> 2 H+ + NADH + gamma-aminobutyrate in the cytoplasm. 4-aminobutanal:NAD+ 1-oxidoreductase;, encoded by KLMA_10742.
- 2 H+ + NADH + gamma-aminobutyrate -> H2O + NAD + 4-aminobutanal in the cytoplasm. 4-aminobutanal:NAD+ 1-oxidoreductase;, encoded by KLMA_10742.
- H2O + NAD + 4-aminobutanal -> 2 H+ + NADH + gamma-aminobutyrate in the cytoplasm. 4-aminobutanal:NAD+ 1-oxidoreductase;, encoded by KLMA_20672.
- 2 H+ + NADH + gamma-aminobutyrate -> H2O + NAD + 4-aminobutanal in the cytoplasm. 4-aminobutanal:NAD+ 1-oxidoreductase;, encoded by KLMA_20672.
- H2O + NAD + 3-aminopropanal -> H+ + NADH + beta-alanine in the cytoplasm. 3-aminopropanal:NAD+ oxidoreductase, encoded by KLMA_20673.
- H2O + NAD + 3-aminopropanal -> H+ + NADH + beta-alanine in the cytoplasm. 3-aminopropanal:NAD+ oxidoreductase, encoded by KLMA_50012.
- H2O + NAD + 3-aminopropanal -> H+ + NADH + beta-alanine in the cytoplasm. 3-aminopropanal:NAD+ oxidoreductase, encoded by KLMA_40404.
- H2O + NAD + 3-aminopropanal -> H+ + NADH + beta-alanine in the cytoplasm. 3-aminopropanal:NAD+ oxidoreductase, encoded by KLMA_10742.
- H2O + NAD + 3-aminopropanal -> H+ + NADH + beta-alanine in the cytoplasm. 3-aminopropanal:NAD+ oxidoreductase, encoded by KLMA_20672.
- S-adenosyl-L-methionine + protein lysine -> H+ + S-adenosyl-L-homocysteine + protein N6-methyl-L-lysine in the cytoplasm. protein lysine[c]+S-adenosyl-L-methionine[c]<=>protein N6-methyl-L-lysine[c]+S-adenosyl-L-homocysteine[c], encoded by KLMA_20447.
- H+ + S-adenosyl-L-homocysteine + protein N6-methyl-L-lysine -> S-adenosyl-L-methionine + protein lysine in the cytoplasm. protein lysine[c]+S-adenosyl-L-methionine[c]<=>protein N6-methyl-L-lysine[c]+S-adenosyl-L-homocysteine[c], encoded by KLMA_10511.
- S-adenosyl-L-methionine + protein lysine -> H+ + S-adenosyl-L-homocysteine + protein N6-methyl-L-lysine in the cytoplasm. protein lysine[c]+S-adenosyl-L-methionine[c]<=>protein N6-methyl-L-lysine[c]+S-adenosyl-L-homocysteine[c], encoded by KLMA_40588.
- H+ + S-adenosyl-L-homocysteine + protein N6-methyl-L-lysine -> S-adenosyl-L-methionine + protein lysine in the cytoplasm. protein lysine[c]+S-adenosyl-L-methionine[c]<=>protein N6-methyl-L-lysine[c]+S-adenosyl-L-homocysteine[c], encoded by KLMA_30450.
- S-adenosyl-L-methionine + protein lysine -> H+ + S-adenosyl-L-homocysteine + protein N6-methyl-L-lysine in the cytoplasm. protein lysine[c]+S-adenosyl-L-methionine[c]<=>protein N6-methyl-L-lysine[c]+S-adenosyl-L-homocysteine[c], encoded by KLMA_60442.
- H+ + S-adenosyl-L-homocysteine + protein N6,N6-dimethyl-L-lysine -> S-adenosyl-L-methionine + protein N6-methyl-L-lysine in the cytoplasm. S-adenosyl-L-methionine:cytochrome-c-L-lysine N6-methyltransferase, encoded by KLMA_20447.
- S-adenosyl-L-methionine + protein lysine -> H+ + S-adenosyl-L-homocysteine + protein N6-methyl-L-lysine in the cytoplasm. protein lysine[c]+S-adenosyl-L-methionine[c]<=>protein N6-methyl-L-lysine[c]+S-adenosyl-L-homocysteine[c], encoded by KLMA_60252.
- H+ + S-adenosyl-L-homocysteine + protein N6,N6-dimethyl-L-lysine -> S-adenosyl-L-methionine + protein N6-methyl-L-lysine in the cytoplasm. S-adenosyl-L-methionine:cytochrome-c-L-lysine N6-methyltransferase, encoded by KLMA_40588.
- S-adenosyl-L-methionine + protein lysine -> H+ + S-adenosyl-L-homocysteine + protein N6-methyl-L-lysine in the cytoplasm. protein lysine[c]+S-adenosyl-L-methionine[c]<=>protein N6-methyl-L-lysine[c]+S-adenosyl-L-homocysteine[c], encoded by KLMA_10383.
- H+ + S-adenosyl-L-homocysteine + protein N6,N6-dimethyl-L-lysine -> S-adenosyl-L-methionine + protein N6-methyl-L-lysine in the cytoplasm. S-adenosyl-L-methionine:cytochrome-c-L-lysine N6-methyltransferase, encoded by KLMA_60442.
- S-adenosyl-L-methionine + protein lysine -> H+ + S-adenosyl-L-homocysteine + protein N6-methyl-L-lysine in the cytoplasm. protein lysine[c]+S-adenosyl-L-methionine[c]<=>protein N6-methyl-L-lysine[c]+S-adenosyl-L-homocysteine[c], encoded by KLMA_10511.
- H+ + S-adenosyl-L-homocysteine + protein N6,N6-dimethyl-L-lysine -> S-adenosyl-L-methionine + protein N6-methyl-L-lysine in the cytoplasm. S-adenosyl-L-methionine:cytochrome-c-L-lysine N6-methyltransferase, encoded by KLMA_60252.
- S-adenosyl-L-methionine + protein lysine -> H+ + S-adenosyl-L-homocysteine + protein N6-methyl-L-lysine in the cytoplasm. protein lysine[c]+S-adenosyl-L-methionine[c]<=>protein N6-methyl-L-lysine[c]+S-adenosyl-L-homocysteine[c], encoded by KLMA_30450.
- H+ + S-adenosyl-L-homocysteine + protein N6,N6-dimethyl-L-lysine -> S-adenosyl-L-methionine + protein N6-methyl-L-lysine in the cytoplasm. S-adenosyl-L-methionine:cytochrome-c-L-lysine N6-methyltransferase, encoded by KLMA_10383.
- S-adenosyl-L-methionine + protein N6-methyl-L-lysine -> H+ + S-adenosyl-L-homocysteine + protein N6,N6-dimethyl-L-lysine in the cytoplasm. S-adenosyl-L-methionine:cytochrome-c-L-lysine N6-methyltransferase, encoded by KLMA_20447.
- H+ + S-adenosyl-L-homocysteine + protein N6,N6-dimethyl-L-lysine -> S-adenosyl-L-methionine + protein N6-methyl-L-lysine in the cytoplasm. S-adenosyl-L-methionine:cytochrome-c-L-lysine N6-methyltransferase, encoded by KLMA_10511.
- S-adenosyl-L-methionine + protein N6-methyl-L-lysine -> H+ + S-adenosyl-L-homocysteine + protein N6,N6-dimethyl-L-lysine in the cytoplasm. S-adenosyl-L-methionine:cytochrome-c-L-lysine N6-methyltransferase, encoded by KLMA_40588.
- H+ + S-adenosyl-L-homocysteine + protein N6,N6-dimethyl-L-lysine -> S-adenosyl-L-methionine + protein N6-methyl-L-lysine in the cytoplasm. S-adenosyl-L-methionine:cytochrome-c-L-lysine N6-methyltransferase, encoded by KLMA_30450.
- S-adenosyl-L-methionine + protein N6-methyl-L-lysine -> H+ + S-adenosyl-L-homocysteine + protein N6,N6-dimethyl-L-lysine in the cytoplasm. S-adenosyl-L-methionine:cytochrome-c-L-lysine N6-methyltransferase, encoded by KLMA_60442.
- H+ + S-adenosyl-L-homocysteine + 2-[3-carboxy-3-(methylammonio)propyl]-L-histidine -> S-adenosyl-L-methionine + 2-(3-amino-3-carboxypropyl)-L-histidine in the cytoplasm. S-Adenosyl-L-methionine:2-(3-carboxy-3-aminopropyl)-L-histidine methyltransferase, encoded by KLMA_40290.
- S-adenosyl-L-methionine + 2-(3-amino-3-carboxypropyl)-L-histidine -> H+ + S-adenosyl-L-homocysteine + 2-[3-carboxy-3-(methylammonio)propyl]-L-histidine in the cytoplasm. S-Adenosyl-L-methionine:2-(3-carboxy-3-aminopropyl)-L-histidine methyltransferase, encoded by KLMA_40290.
- S-adenosyl-L-methionine + 2-[3-carboxy-3-(methylammonio)propyl]-L-histidine -> H+ + S-adenosyl-L-homocysteine + peptide 2-[3-carboxy-3-(dimethylammonio)propyl]-L-histidine in the cytoplasm. S-Adenosyl-L-methionine:2-(3-carboxy-3-aminopropyl)-L-histidine methyltransferase, encoded by KLMA_40290.
- H+ + S-adenosyl-L-homocysteine + peptide 2-[3-carboxy-3-(dimethylammonio)propyl]-L-histidine -> S-adenosyl-L-methionine + 2-[3-carboxy-3-(methylammonio)propyl]-L-histidine in the cytoplasm. S-Adenosyl-L-methionine:2-(3-carboxy-3-aminopropyl)-L-histidine methyltransferase, encoded by KLMA_40290.
- S-adenosyl-L-methionine + protein N6-methyl-L-lysine -> H+ + S-adenosyl-L-homocysteine + protein N6,N6-dimethyl-L-lysine in the cytoplasm. S-adenosyl-L-methionine:cytochrome-c-L-lysine N6-methyltransferase, encoded by KLMA_60252.
- S-adenosyl-L-methionine + protein N6,N6-dimethyl-L-lysine -> S-adenosyl-L-homocysteine + protein N6,N6,N6-trimethyl-L-lysine in the cytoplasm. S-adenosyl-L-methionine:cytochrome-c-L-lysine N6-methyltransferase, encoded by KLMA_40588.
- S-adenosyl-L-methionine + protein N6,N6-dimethyl-L-lysine -> S-adenosyl-L-homocysteine + protein N6,N6,N6-trimethyl-L-lysine in the cytoplasm. S-adenosyl-L-methionine:cytochrome-c-L-lysine N6-methyltransferase, encoded by KLMA_60442.
- S-adenosyl-L-methionine + protein N6,N6-dimethyl-L-lysine -> S-adenosyl-L-homocysteine + protein N6,N6,N6-trimethyl-L-lysine in the cytoplasm. S-adenosyl-L-methionine:cytochrome-c-L-lysine N6-methyltransferase, encoded by KLMA_60252.
- S-adenosyl-L-methionine + protein N6,N6-dimethyl-L-lysine -> S-adenosyl-L-homocysteine + protein N6,N6,N6-trimethyl-L-lysine in the cytoplasm. S-adenosyl-L-methionine:cytochrome-c-L-lysine N6-methyltransferase, encoded by KLMA_10383.
- 2 2-oxoglutarate + 2 oxygen + protein N6,N6-dimethyl-L-lysine -> 2 CO2 + 2 succinate + 2 formaldehyde + protein lysine in the cytoplasm. 2 2-oxoglutarate[c]+2 oxygen[c]+protein N6,N6-dimethyl-L-lysine[c] => 2 carbon dioxide[c]+2 formaldehyde[c]+protein lysine[c]+2 succinate[c], encoded by KLMA_40344.
- formaldehyde + 3-methyl-2-oxobutanoate -> 2-dehydropantoate in the cytoplasm. 2-dehydropantoate formaldehyde-lyase (3-methyl-2-oxobutanoate-forming), encoded by KLMA_10804.
- 2-dehydropantoate -> formaldehyde + 3-methyl-2-oxobutanoate in the cytoplasm. 2-dehydropantoate formaldehyde-lyase (3-methyl-2-oxobutanoate-forming), encoded by KLMA_10804.
- 2-oxoglutarate + oxygen + protein N6,N6-dimethyl-L-lysine -> CO2 + succinate + formaldehyde + protein N6-methyl-L-lysine in the cytoplasm. 2-oxoglutarate[c]+oxygen[c]+protein N6,N6-dimethyl-L-lysine[c] => carbon dioxide[c]+formaldehyde[c]+protein N6-methyl-L-lysine[c]+succinate[c], encoded by KLMA_40344.
- S-adenosyl-L-methionine + protein N6-methyl-L-lysine -> H+ + S-adenosyl-L-homocysteine + protein N6,N6-dimethyl-L-lysine in the cytoplasm. S-adenosyl-L-methionine:cytochrome-c-L-lysine N6-methyltransferase, encoded by KLMA_10383.
- S-adenosyl-L-methionine + protein N6-methyl-L-lysine -> H+ + S-adenosyl-L-homocysteine + protein N6,N6-dimethyl-L-lysine in the cytoplasm. S-adenosyl-L-methionine:cytochrome-c-L-lysine N6-methyltransferase, encoded by KLMA_10511.
- S-adenosyl-L-methionine + protein N6-methyl-L-lysine -> H+ + S-adenosyl-L-homocysteine + protein N6,N6-dimethyl-L-lysine in the cytoplasm. S-adenosyl-L-methionine:cytochrome-c-L-lysine N6-methyltransferase, encoded by KLMA_30450.
- 2-oxoglutarate + oxygen + protein N6-methyl-L-lysine -> CO2 + succinate + formaldehyde + protein lysine in the cytoplasm. 2-oxoglutarate[c]+oxygen[c]+protein N6-methyl-L-lysine[c] => carbon dioxide[c]+formaldehyde[c]+protein lysine[c]+succinate[c], encoded by KLMA_40344.
- S-adenosyl-L-methionine + 8-amino-7-oxononanoate -> 2 H+ + 7,8-diaminononanoate + S-adenosyl-4-methylthio-2-oxobutanoate in the cytoplasm. S-Adenosyl-L-methionine:8-amino-7-oxononanoate aminotransferase, encoded by KLMA_10007.
- CO2 + ATP + 7,8-diaminononanoate -> H+ + ADP + phosphate + dethiobiotin in the cytoplasm. 7,8-Diaminononanoate:carbon-dioxide cyclo-ligase, encoded by KLMA_10006.
- H+ + ADP + phosphate + dethiobiotin -> CO2 + ATP + 7,8-diaminononanoate in the cytoplasm. 7,8-Diaminononanoate:carbon-dioxide cyclo-ligase, encoded by KLMA_10006.
- CO2 + ATP + 7,8-diaminononanoate -> H+ + ADP + phosphate + dethiobiotin in the cytoplasm. 7,8-Diaminononanoate:carbon-dioxide cyclo-ligase, encoded by KLMA_20832.
- H+ + ADP + phosphate + dethiobiotin -> CO2 + ATP + 7,8-diaminononanoate in the cytoplasm. 7,8-Diaminononanoate:carbon-dioxide cyclo-ligase, encoded by KLMA_20832.
- CO2 + ATP + 7,8-diaminononanoate -> H+ + ADP + phosphate + dethiobiotin in the cytoplasm. 7,8-Diaminononanoate:carbon-dioxide cyclo-ligase, encoded by KLMA_50636.
- H+ + ADP + phosphate + dethiobiotin -> CO2 + ATP + 7,8-diaminononanoate in the cytoplasm. 7,8-Diaminononanoate:carbon-dioxide cyclo-ligase, encoded by KLMA_50636.
- S-adenosyl-L-methionine + 8-amino-7-oxononanoate -> 2 H+ + 7,8-diaminononanoate + S-adenosyl-4-methylthio-2-oxobutanoate in the cytoplasm. S-Adenosyl-L-methionine:8-amino-7-oxononanoate aminotransferase, encoded by KLMA_20831.
- S-adenosyl-L-methionine + 8-amino-7-oxononanoate -> 2 H+ + 7,8-diaminononanoate + S-adenosyl-4-methylthio-2-oxobutanoate in the cytoplasm. S-Adenosyl-L-methionine:8-amino-7-oxononanoate aminotransferase, encoded by KLMA_50635.
- 2 H+ + 2 S-adenosyl-L-methionine + uroporphyrin III -> 2 S-adenosyl-L-homocysteine + sirohydrochlorin in the cytoplasm. 2 H+[c]+2 S-adenosyl-L-methionine[c] + uroporphyrin III[c] => 2 S-adenosyl-L-homocysteine[c]+sirohydrochlorin[c], encoded by KLMA_30250.
- CoA + phosphatidylethanolamine -> acyl-CoA + 1-acyl-sn-glycero-3-phosphoethanolamine in the cytoplasm. Acyl-CoA:1-acyl-sn-glycero-3-phosphoethanolamine O-acyltransferase, encoded by KLMA_40179.
- acyl-CoA + 1-acyl-sn-glycerol 3-phosphate -> CoA + phosphatidate in the cytoplasm. acyl-CoA:1-acyl-sn-glycerol-3-phosphate 2-O-acyltransferase, encoded by KLMA_10402.
- acyl-CoA + 1-acylglycerol -> CoA + 1,2-diacyl-sn-glycerol in the cytoplasm. Acyl-CoA:2-acylglycerol O-acyltransferase, encoded by KLMA_20208.
- H2O + 1,2-diacyl-sn-glycerol -> fatty acid + 1-acylglycerol in the cytoplasm. 1,2-diacyl-sn-glycerol acylhydrolase, encoded by KLMA_60413.
- H2O + 1,2-diacyl-sn-glycerol -> fatty acid + 1-acylglycerol in the cytoplasm. 1,2-diacyl-sn-glycerol acylhydrolase, encoded by KLMA_60415.
- H2O + 1,2-diacyl-sn-glycerol -> fatty acid + 1-acylglycerol in the cytoplasm. 1,2-diacyl-sn-glycerol acylhydrolase, encoded by KLMA_60426.
- H2O + 1,2-diacyl-sn-glycerol -> fatty acid + 1-acylglycerol in the cytoplasm. 1,2-diacyl-sn-glycerol acylhydrolase, encoded by KLMA_10741.
- H2O + 1,2-diacyl-sn-glycerol -> fatty acid + 1-acylglycerol in the cytoplasm. 1,2-diacyl-sn-glycerol acylhydrolase, encoded by KLMA_10124.
- H2O + 1,2-diacyl-sn-glycerol -> fatty acid + 1-acylglycerol in the cytoplasm. 1,2-diacyl-sn-glycerol acylhydrolase, encoded by KLMA_10508.
- H2O + 1,2-diacyl-sn-glycerol -> fatty acid + 1-acylglycerol in the cytoplasm. 1,2-diacyl-sn-glycerol acylhydrolase, encoded by KLMA_10402.
- 1,2-diacyl-sn-glycerol + CTP -> H+ + phosphatidate + CDP in the cytoplasm. 1,2-diacyl-sn-glycerol[c]+CTP[c]<=>CDP[c]+phosphatidate[c], encoded by KLMA_20319.
- TRX1 + CDP -> H2O + TRX1 disulphide + dCDP in the cytoplasm. 2'-Deoxycytidine diphosphate:oxidized-thioredoxin 2'-oxidoreductase, encoded by KLMA_70170.
- H2O + TRX1 disulphide + dUTP -> H+ + UTP + TRX1 in the cytoplasm. 2'-Deoxyuridine 5'-triphosphate:oxydized-thioredoxin 2'-oxidoreductase, encoded by KLMA_60077.
- ADP + UTP -> ATP + UDP in the cytoplasm. ATP:UDP phosphotransferase, encoded by KLMA_10663.
- H2O + UTP -> H+ + phosphate + UDP in the cytoplasm. UTP phosphohydrolase, encoded by KLMA_50381.
- UTP + cytidine -> H+ + UDP + CMP in the cytoplasm. UTP:cytidine 5'-phosphotransferase, encoded by KLMA_50229.
- UTP + cytidine -> H+ + UDP + CMP in the cytoplasm. UTP:cytidine 5'-phosphotransferase, encoded by KLMA_60464.
- ATP + UTP + ammonium -> 2 H+ + ADP + phosphate + CTP in the cytoplasm. UTP:ammonia ligase (ADP-forming), encoded by KLMA_70086.
- H2O + CTP -> H+ + phosphate + CDP in the cytoplasm. CTP phosphohydrolase, encoded by KLMA_50381.
- TRX1 + CDP -> H2O + TRX1 disulphide + dCDP in the cytoplasm. 2'-Deoxycytidine diphosphate:oxidized-thioredoxin 2'-oxidoreductase, encoded by KLMA_30199.
- H2O + TRX1 disulphide + L-methionine -> TRX1 + L-methionine (R)-S-oxide in the cytoplasm. L-methionine:thioredoxin-disulfide S-oxidoreductase [L-methionine (R)-S-oxide-forming], encoded by KLMA_40301.
- H+ + TRX1 + CTP -> H2O + TRX1 disulphide + dCTP in the cytoplasm. 2'-Deoxyuridine 5'-triphosphate:oxydized-thioredoxin 2'-oxidoreductase, encoded by KLMA_60077.
- H+ + UTP + TRX1 -> H2O + TRX1 disulphide + dUTP in the cytoplasm. 2'-Deoxyuridine 5'-triphosphate:oxydized-thioredoxin 2'-oxidoreductase, encoded by KLMA_60077.
- H2O + dUTP -> 2 H+ + diphosphate + dUMP in the cytoplasm. dUTP nucleotidohydrolase, encoded by KLMA_50459.
- uridine + dUTP -> 2 H+ + UMP + dUDP in the cytoplasm. dUTP:uridine 5'-phosphotransferase, encoded by KLMA_50229.
- uridine + dUTP -> 2 H+ + UMP + dUDP in the cytoplasm. dUTP:uridine 5'-phosphotransferase, encoded by KLMA_60464.
- cytidine + dUTP -> 2 H+ + CMP + dUDP in the cytoplasm. dUTP:cytidine 5'-phosphotransferase, encoded by KLMA_50229.
- cytidine + dUTP -> 2 H+ + CMP + dUDP in the cytoplasm. dUTP:cytidine 5'-phosphotransferase, encoded by KLMA_60464.
- TRX1 + L-methionine S-oxide -> H2O + TRX1 disulphide + L-methionine in the cytoplasm. L-methionine:oxidized-thioredoxin S-oxidoreductase, encoded by KLMA_40301.
- ATP + L-methionine + tRNA(Met), cytoplasmic -> AMP + diphosphate + Met-tRNA(Met) in the cytoplasm. L-Methionine:tRNAMet ligase (AMP-forming), encoded by KLMA_30196.
- 1383 ATP + 2766 H2O + 1383 GTP + 48 Val-tRNA(Val) + 42 Ile-tRNA(Ile) + 84 Leu-tRNA(Leu) + 4 Trp-tRNA(Trp) + 17 Met-tRNA(Met) + 5 Cys-tRNA(Cys) + 10 His-tRNA(His) + 15 Tyr-tRNA(Tyr) + 45 Ala-tRNA(Ala) + 23 Asn-tRNA(Asn) + 32 Gln-tRNA(Gln) + 55 Gly-tRNA(Gly) + 46 Lys-tRNA(Lys) + 29 Phe-tRNA(Phe) + 27 Pro-tRNA(Pro) + 60 Ser-tRNA(Ser) + 46 Thr-tRNA(Thr) + 28 Asp-tRNA(Asp) + 37 s_0428 + 38 s_0748 -> 2766 H+ + 1383 ADP + 2766 phosphate + 1383 GDP + 48 tRNA(Val), cytoplasmic + 42 tRNA(Ile), cytoplasmic + 84 tRNA(Leu), cytoplasmic + 4 tRNA(Trp), cytoplasmic + 17 tRNA(Met), cytoplasmic + 5 tRNA(Cys), cytoplasmic + 10 tRNA(His), cytoplasmic + 15 tRNA(Tyr), cytoplasmic + 45 tRNA(Ala), cytoplasmic + 23 tRNA(Asn), cytoplasmic + 32 tRNA(Gln), cytoplasmic + 55 tRNA(Gly), cytoplasmic + 46 tRNA(Lys), cytoplasmic + 29 tRNA(Phe), cytoplasmic + 27 tRNA(Pro), cytoplasmic + 60 tRNA(Ser), cytoplasmic + 46 tRNA(Thr), cytoplasmic + 28 tRNA(Asp), cytoplasmic + KLMA 10089 peptide + 37 s_1583 + 38 s_1591 in the cytoplasm. r_KLMA_10089_peptide_translation, no gene assigned.
- KLMA 10089 peptide -> KLMA 10089 translocate 1 in the cytoplasm. KLMA_10089_Post_translation_PSTA_sec_RAC_complex, no gene assigned.
- ATP + H2O + KLMA 10089 translocate 1 -> H+ + ADP + phosphate + KLMA 10089 translocate 2 in the cytoplasm. KLMA_10089_Post_translation_PSTA_sec_Ssa1_Ydj1_Snl1_complex, no gene assigned.
- KLMA 10089 translocate 2 -> KLMA 10089 translocate 3 in the cytoplasm. KLMA_10089_Post_translation_PSTA_sec_SEC61SEC63C_complex, no gene assigned.
- ATP + L-isoleucine + tRNA(Ile), cytoplasmic -> AMP + diphosphate + Ile-tRNA(Ile) in the cytoplasm. L-Isoleucine:tRNA(Ile) ligase (AMP-forming), encoded by KLMA_60393.
- 987 ATP + 1974 H2O + 987 GTP + 28 Val-tRNA(Val) + 27 Ile-tRNA(Ile) + 48 Leu-tRNA(Leu) + 8 Trp-tRNA(Trp) + 7 Met-tRNA(Met) + 10 Cys-tRNA(Cys) + 10 His-tRNA(His) + 17 Tyr-tRNA(Tyr) + 33 Ala-tRNA(Ala) + 21 Asn-tRNA(Asn) + 21 Gln-tRNA(Gln) + 27 Gly-tRNA(Gly) + 29 Lys-tRNA(Lys) + 19 Phe-tRNA(Phe) + 20 Pro-tRNA(Pro) + 68 Ser-tRNA(Ser) + 21 Thr-tRNA(Thr) + 24 Asp-tRNA(Asp) + 21 s_0428 + 34 s_0748 -> 1974 H+ + 987 ADP + 1974 phosphate + 987 GDP + 28 tRNA(Val), cytoplasmic + 27 tRNA(Ile), cytoplasmic + 48 tRNA(Leu), cytoplasmic + 8 tRNA(Trp), cytoplasmic + 7 tRNA(Met), cytoplasmic + 10 tRNA(Cys), cytoplasmic + 10 tRNA(His), cytoplasmic + 17 tRNA(Tyr), cytoplasmic + 33 tRNA(Ala), cytoplasmic + 21 tRNA(Asn), cytoplasmic + 21 tRNA(Gln), cytoplasmic + 27 tRNA(Gly), cytoplasmic + 29 tRNA(Lys), cytoplasmic + 19 tRNA(Phe), cytoplasmic + 20 tRNA(Pro), cytoplasmic + 68 tRNA(Ser), cytoplasmic + 21 tRNA(Thr), cytoplasmic + 24 tRNA(Asp), cytoplasmic + KLMA 10090 peptide + 21 s_1583 + 34 s_1591 in the cytoplasm. r_KLMA_10090_peptide_translation, no gene assigned.
- KLMA 10090 peptide -> KLMA 10090 folding in the cytoplasm. KLMA_10090 folding into c, no gene assigned.
- KLMA 10090 folding -> r 0658 1 complex in the cytoplasm. r_0658_1_complex_formation, no gene assigned.
- KLMA 10090 folding -> KLMA 10090 misfolding in the cytoplasm. KLMA_10090 Misfolding, no gene assigned.
- KLMA 10090 misfolding -> KLMA 10090 subunit in the cytoplasm. KLMA_10090 Misfolding, no gene assigned.
- 639 ATP + 639 H2O + KLMA 10090 subunit -> 639 H+ + 639 ADP + 639 phosphate + 27 L-glycine + 68 L-serine + 34 L-glutamate + 21 L-glutamine + 24 L-aspartate + 33 L-alanine + 21 L-asparagine + 21 L-arginine + 21 L-threonine + 10 L-cysteine + 8 L-tryptophan + 7 L-methionine + 48 L-leucine + 28 L-valine + 27 L-isoleucine + 29 L-lysine + 20 L-proline + 10 L-histidine + 19 L-phenylalanine + 17 L-tyrosine in the cytoplasm. r_KLMA_10090_subunit_degradation, no gene assigned.
- ATP + L-leucine + tRNA(Leu), cytoplasmic -> AMP + diphosphate + Leu-tRNA(Leu) in the cytoplasm. L-Leucine:tRNA(Leu) ligase (AMP-forming), encoded by KLMA_70017.
- 701 ATP + 1402 H2O + 701 GTP + 35 Val-tRNA(Val) + 25 Ile-tRNA(Ile) + 29 Leu-tRNA(Leu) + 3 Trp-tRNA(Trp) + 7 Met-tRNA(Met) + 3 Cys-tRNA(Cys) + 10 His-tRNA(His) + 6 Tyr-tRNA(Tyr) + 26 Ala-tRNA(Ala) + 17 Asn-tRNA(Asn) + 15 Gln-tRNA(Gln) + 27 Gly-tRNA(Gly) + 24 Lys-tRNA(Lys) + 10 Phe-tRNA(Phe) + 23 Pro-tRNA(Pro) + 17 Ser-tRNA(Ser) + 16 Thr-tRNA(Thr) + 15 Asp-tRNA(Asp) + 15 s_0428 + 27 s_0748 -> 1402 H+ + 701 ADP + 1402 phosphate + 701 GDP + 35 tRNA(Val), cytoplasmic + 25 tRNA(Ile), cytoplasmic + 29 tRNA(Leu), cytoplasmic + 3 tRNA(Trp), cytoplasmic + 7 tRNA(Met), cytoplasmic + 3 tRNA(Cys), cytoplasmic + 10 tRNA(His), cytoplasmic + 6 tRNA(Tyr), cytoplasmic + 26 tRNA(Ala), cytoplasmic + 17 tRNA(Asn), cytoplasmic + 15 tRNA(Gln), cytoplasmic + 27 tRNA(Gly), cytoplasmic + 24 tRNA(Lys), cytoplasmic + 10 tRNA(Phe), cytoplasmic + 23 tRNA(Pro), cytoplasmic + 17 tRNA(Ser), cytoplasmic + 16 tRNA(Thr), cytoplasmic + 15 tRNA(Asp), cytoplasmic + KLMA 10097 peptide + 15 s_1583 + 27 s_1591 in the cytoplasm. r_KLMA_10097_peptide_translation, no gene assigned.
- KLMA 10097 peptide -> KLMA 10097 folding in the cytoplasm. KLMA_10097 folding into c, no gene assigned.
- KLMA 10097 folding -> r 0131 fwd complex in the cytoplasm. r_0131_fwd_complex_formation, no gene assigned.
- KLMA 10097 folding -> r 0131 rvs complex in the cytoplasm. r_0131_rvs_complex_formation, no gene assigned.
- KLMA 10097 folding -> r 0622 fwd complex in the cytoplasm. r_0622_fwd_complex_formation, no gene assigned.
- KLMA 10097 folding -> r 0622 rvs complex in the cytoplasm. r_0622_rvs_complex_formation, no gene assigned.
- KLMA 10097 folding -> r 0623 fwd complex in the cytoplasm. r_0623_fwd_complex_formation, no gene assigned.
- KLMA 10097 folding -> r 0623 rvs complex in the cytoplasm. r_0623_rvs_complex_formation, no gene assigned.
- KLMA 10097 folding -> r 0624 fwd complex in the cytoplasm. r_0624_fwd_complex_formation, no gene assigned.
- KLMA 10097 folding -> r 0624 rvs complex in the cytoplasm. r_0624_rvs_complex_formation, no gene assigned.
- KLMA 10097 folding -> KLMA 10097 misfolding in the cytoplasm. KLMA_10097 Misfolding, no gene assigned.
- KLMA 10097 misfolding -> KLMA 10097 subunit in the cytoplasm. KLMA_10097 Misfolding, no gene assigned.
- 453 ATP + 453 H2O + KLMA 10097 subunit -> 453 H+ + 453 ADP + 453 phosphate + 27 L-glycine + 17 L-serine + 27 L-glutamate + 15 L-glutamine + 15 L-aspartate + 26 L-alanine + 17 L-asparagine + 15 L-arginine + 16 L-threonine + 3 L-cysteine + 3 L-tryptophan + 7 L-methionine + 29 L-leucine + 35 L-valine + 25 L-isoleucine + 24 L-lysine + 23 L-proline + 10 L-histidine + 10 L-phenylalanine + 6 L-tyrosine in the cytoplasm. r_KLMA_10097_subunit_degradation, no gene assigned.
- ATP + L-leucine + tRNA(Leu), cytoplasmic -> AMP + diphosphate + Leu-tRNA(Leu) in the cytoplasm. L-Leucine:tRNA(Leu) ligase (AMP-forming), encoded by KLMA_70077.
- 933 ATP + 1866 H2O + 933 GTP + 24 Val-tRNA(Val) + 57 Ile-tRNA(Ile) + 52 Leu-tRNA(Leu) + 2 Trp-tRNA(Trp) + 16 Met-tRNA(Met) + 8 Cys-tRNA(Cys) + 11 His-tRNA(His) + 13 Tyr-tRNA(Tyr) + 29 Ala-tRNA(Ala) + 25 Asn-tRNA(Asn) + 10 Gln-tRNA(Gln) + 28 Gly-tRNA(Gly) + 21 Lys-tRNA(Lys) + 35 Phe-tRNA(Phe) + 15 Pro-tRNA(Pro) + 43 Ser-tRNA(Ser) + 31 Thr-tRNA(Thr) + 16 Asp-tRNA(Asp) + 13 s_0428 + 17 s_0748 -> 1866 H+ + 933 ADP + 1866 phosphate + 933 GDP + 24 tRNA(Val), cytoplasmic + 57 tRNA(Ile), cytoplasmic + 52 tRNA(Leu), cytoplasmic + 2 tRNA(Trp), cytoplasmic + 16 tRNA(Met), cytoplasmic + 8 tRNA(Cys), cytoplasmic + 11 tRNA(His), cytoplasmic + 13 tRNA(Tyr), cytoplasmic + 29 tRNA(Ala), cytoplasmic + 25 tRNA(Asn), cytoplasmic + 10 tRNA(Gln), cytoplasmic + 28 tRNA(Gly), cytoplasmic + 21 tRNA(Lys), cytoplasmic + 35 tRNA(Phe), cytoplasmic + 15 tRNA(Pro), cytoplasmic + 43 tRNA(Ser), cytoplasmic + 31 tRNA(Thr), cytoplasmic + 16 tRNA(Asp), cytoplasmic + KLMA 10102 peptide + 13 s_1583 + 17 s_1591 in the cytoplasm. r_KLMA_10102_peptide_translation, no gene assigned.
- ATP + L-lysine + tRNA(Lys), cytoplasmic -> AMP + diphosphate + Lys-tRNA(Lys) in the cytoplasm. L-Lysine:tRNALys ligase (AMP-forming), encoded by KLMA_40122.
- 1163 ATP + 2326 H2O + 1163 GTP + 38 Val-tRNA(Val) + 61 Ile-tRNA(Ile) + 48 Leu-tRNA(Leu) + 17 Trp-tRNA(Trp) + 14 Met-tRNA(Met) + 4 Cys-tRNA(Cys) + 7 His-tRNA(His) + 20 Tyr-tRNA(Tyr) + 55 Ala-tRNA(Ala) + 26 Asn-tRNA(Asn) + 14 Gln-tRNA(Gln) + 44 Gly-tRNA(Gly) + 24 Lys-tRNA(Lys) + 50 Phe-tRNA(Phe) + 23 Pro-tRNA(Pro) + 49 Ser-tRNA(Ser) + 29 Thr-tRNA(Thr) + 21 Asp-tRNA(Asp) + 18 s_0428 + 19 s_0748 -> 2326 H+ + 1163 ADP + 2326 phosphate + 1163 GDP + 38 tRNA(Val), cytoplasmic + 61 tRNA(Ile), cytoplasmic + 48 tRNA(Leu), cytoplasmic + 17 tRNA(Trp), cytoplasmic + 14 tRNA(Met), cytoplasmic + 4 tRNA(Cys), cytoplasmic + 7 tRNA(His), cytoplasmic + 20 tRNA(Tyr), cytoplasmic + 55 tRNA(Ala), cytoplasmic + 26 tRNA(Asn), cytoplasmic + 14 tRNA(Gln), cytoplasmic + 44 tRNA(Gly), cytoplasmic + 24 tRNA(Lys), cytoplasmic + 50 tRNA(Phe), cytoplasmic + 23 tRNA(Pro), cytoplasmic + 49 tRNA(Ser), cytoplasmic + 29 tRNA(Thr), cytoplasmic + 21 tRNA(Asp), cytoplasmic + KLMA 10106 peptide + 18 s_1583 + 19 s_1591 in the cytoplasm. r_KLMA_10106_peptide_translation, no gene assigned.
- KLMA 10106 peptide -> KLMA 10106 translocate 1 in the cytoplasm. KLMA_10106_Post_translation_PSTA_sec_RAC_complex, no gene assigned.
- ATP + H2O + KLMA 10106 translocate 1 -> H+ + ADP + phosphate + KLMA 10106 translocate 2 in the cytoplasm. KLMA_10106_Post_translation_PSTA_sec_Ssa1_Ydj1_Snl1_complex, no gene assigned.
- KLMA 10106 translocate 2 -> KLMA 10106 translocate 3 in the cytoplasm. KLMA_10106_Post_translation_PSTA_sec_SEC61SEC63C_complex, no gene assigned.
- ATP + L-lysine + tRNA(Lys), cytoplasmic -> AMP + diphosphate + Lys-tRNA(Lys) in the cytoplasm. L-Lysine:tRNALys ligase (AMP-forming), encoded by KLMA_60527.
- 1157 ATP + 2314 H2O + 1157 GTP + 43 Val-tRNA(Val) + 54 Ile-tRNA(Ile) + 54 Leu-tRNA(Leu) + 15 Trp-tRNA(Trp) + 10 Met-tRNA(Met) + 6 Cys-tRNA(Cys) + 4 His-tRNA(His) + 25 Tyr-tRNA(Tyr) + 48 Ala-tRNA(Ala) + 20 Asn-tRNA(Asn) + 14 Gln-tRNA(Gln) + 46 Gly-tRNA(Gly) + 26 Lys-tRNA(Lys) + 44 Phe-tRNA(Phe) + 25 Pro-tRNA(Pro) + 48 Ser-tRNA(Ser) + 36 Thr-tRNA(Thr) + 22 Asp-tRNA(Asp) + 19 s_0428 + 19 s_0748 -> 2314 H+ + 1157 ADP + 2314 phosphate + 1157 GDP + 43 tRNA(Val), cytoplasmic + 54 tRNA(Ile), cytoplasmic + 54 tRNA(Leu), cytoplasmic + 15 tRNA(Trp), cytoplasmic + 10 tRNA(Met), cytoplasmic + 6 tRNA(Cys), cytoplasmic + 4 tRNA(His), cytoplasmic + 25 tRNA(Tyr), cytoplasmic + 48 tRNA(Ala), cytoplasmic + 20 tRNA(Asn), cytoplasmic + 14 tRNA(Gln), cytoplasmic + 46 tRNA(Gly), cytoplasmic + 26 tRNA(Lys), cytoplasmic + 44 tRNA(Phe), cytoplasmic + 25 tRNA(Pro), cytoplasmic + 48 tRNA(Ser), cytoplasmic + 36 tRNA(Thr), cytoplasmic + 22 tRNA(Asp), cytoplasmic + KLMA 10107 peptide + 19 s_1583 + 19 s_1591 in the cytoplasm. r_KLMA_10107_peptide_translation, no gene assigned.
- KLMA 10107 peptide -> KLMA 10107 translocate 1 in the cytoplasm. KLMA_10107_Post_translation_PSTA_sec_RAC_complex, no gene assigned.
- ATP + H2O + KLMA 10107 translocate 1 -> H+ + ADP + phosphate + KLMA 10107 translocate 2 in the cytoplasm. KLMA_10107_Post_translation_PSTA_sec_Ssa1_Ydj1_Snl1_complex, no gene assigned.
- KLMA 10107 translocate 2 -> KLMA 10107 translocate 3 in the cytoplasm. KLMA_10107_Post_translation_PSTA_sec_SEC61SEC63C_complex, no gene assigned.
- ATP + L-selenomethionine + tRNA(Met), cytoplasmic -> AMP + diphosphate + Selenomethionyl-tRNA(Met) in the cytoplasm. Selenomethionine:tRNAMet ligase (AMP-forming), encoded by KLMA_10483.
- ATP + L-selenomethionine + tRNA(Met), cytoplasmic -> AMP + diphosphate + Selenomethionyl-tRNA(Met) in the cytoplasm. Selenomethionine:tRNAMet ligase (AMP-forming), encoded by KLMA_30196.
- ATP + L-phenylalanine + tRNA(Phe), cytoplasmic -> AMP + diphosphate + Phe-tRNA(Phe) in the cytoplasm. L-Phenylalanine:tRNA(Ala) ligase (AMP-forming), encoded by KLMA_60301.
- 1933 ATP + 3866 H2O + 1933 GTP + 46 Val-tRNA(Val) + 61 Ile-tRNA(Ile) + 97 Leu-tRNA(Leu) + 5 Trp-tRNA(Trp) + 27 Met-tRNA(Met) + 12 Cys-tRNA(Cys) + 26 His-tRNA(His) + 31 Tyr-tRNA(Tyr) + 66 Ala-tRNA(Ala) + 54 Asn-tRNA(Asn) + 46 Gln-tRNA(Gln) + 35 Gly-tRNA(Gly) + 76 Lys-tRNA(Lys) + 42 Phe-tRNA(Phe) + 31 Pro-tRNA(Pro) + 97 Ser-tRNA(Ser) + 53 Thr-tRNA(Thr) + 64 Asp-tRNA(Asp) + 36 s_0428 + 61 s_0748 -> 3866 H+ + 1933 ADP + 3866 phosphate + 1933 GDP + 46 tRNA(Val), cytoplasmic + 61 tRNA(Ile), cytoplasmic + 97 tRNA(Leu), cytoplasmic + 5 tRNA(Trp), cytoplasmic + 27 tRNA(Met), cytoplasmic + 12 tRNA(Cys), cytoplasmic + 26 tRNA(His), cytoplasmic + 31 tRNA(Tyr), cytoplasmic + 66 tRNA(Ala), cytoplasmic + 54 tRNA(Asn), cytoplasmic + 46 tRNA(Gln), cytoplasmic + 35 tRNA(Gly), cytoplasmic + 76 tRNA(Lys), cytoplasmic + 42 tRNA(Phe), cytoplasmic + 31 tRNA(Pro), cytoplasmic + 97 tRNA(Ser), cytoplasmic + 53 tRNA(Thr), cytoplasmic + 64 tRNA(Asp), cytoplasmic + KLMA 10108 peptide + 36 s_1583 + 61 s_1591 in the cytoplasm. r_KLMA_10108_peptide_translation, no gene assigned.
- KLMA 10108 peptide -> KLMA 10108 folding in the cytoplasm. KLMA_10108 folding into c, no gene assigned.
- KLMA 10108 folding -> r 0148 2 complex in the cytoplasm. r_0148_2_complex_formation, no gene assigned.
- KLMA 10108 folding -> KLMA 10108 misfolding in the cytoplasm. KLMA_10108 Misfolding, no gene assigned.
- KLMA 10108 misfolding -> KLMA 10108 subunit in the cytoplasm. KLMA_10108 Misfolding, no gene assigned.
- 1254 ATP + 1254 H2O + KLMA 10108 subunit -> 1254 H+ + 1254 ADP + 1254 phosphate + 35 L-glycine + 97 L-serine + 61 L-glutamate + 46 L-glutamine + 64 L-aspartate + 66 L-alanine + 54 L-asparagine + 36 L-arginine + 53 L-threonine + 12 L-cysteine + 5 L-tryptophan + 27 L-methionine + 97 L-leucine + 46 L-valine + 61 L-isoleucine + 76 L-lysine + 31 L-proline + 26 L-histidine + 42 L-phenylalanine + 31 L-tyrosine in the cytoplasm. r_KLMA_10108_subunit_degradation, no gene assigned.
- ATP + L-phenylalanine + tRNA(Phe), cytoplasmic -> AMP + diphosphate + Phe-tRNA(Phe) in the cytoplasm. L-Phenylalanine:tRNA(Ala) ligase (AMP-forming), encoded by KLMA_70339.
- 791 ATP + 1582 H2O + 791 GTP + 19 Val-tRNA(Val) + 29 Ile-tRNA(Ile) + 40 Leu-tRNA(Leu) + 6 Trp-tRNA(Trp) + 11 Met-tRNA(Met) + 6 Cys-tRNA(Cys) + 11 His-tRNA(His) + 18 Tyr-tRNA(Tyr) + 16 Ala-tRNA(Ala) + 26 Asn-tRNA(Asn) + 9 Gln-tRNA(Gln) + 21 Gly-tRNA(Gly) + 29 Lys-tRNA(Lys) + 19 Phe-tRNA(Phe) + 20 Pro-tRNA(Pro) + 39 Ser-tRNA(Ser) + 19 Thr-tRNA(Thr) + 27 Asp-tRNA(Asp) + 10 s_0428 + 20 s_0748 -> 1582 H+ + 791 ADP + 1582 phosphate + 791 GDP + 19 tRNA(Val), cytoplasmic + 29 tRNA(Ile), cytoplasmic + 40 tRNA(Leu), cytoplasmic + 6 tRNA(Trp), cytoplasmic + 11 tRNA(Met), cytoplasmic + 6 tRNA(Cys), cytoplasmic + 11 tRNA(His), cytoplasmic + 18 tRNA(Tyr), cytoplasmic + 16 tRNA(Ala), cytoplasmic + 26 tRNA(Asn), cytoplasmic + 9 tRNA(Gln), cytoplasmic + 21 tRNA(Gly), cytoplasmic + 29 tRNA(Lys), cytoplasmic + 19 tRNA(Phe), cytoplasmic + 20 tRNA(Pro), cytoplasmic + 39 tRNA(Ser), cytoplasmic + 19 tRNA(Thr), cytoplasmic + 27 tRNA(Asp), cytoplasmic + KLMA 10124 peptide + 10 s_1583 + 20 s_1591 in the cytoplasm. r_KLMA_10124_peptide_translation, no gene assigned.
- KLMA 10124 peptide -> KLMA 10124 folding in the cytoplasm. KLMA_10124 folding into c, no gene assigned.
- KLMA 10124 folding -> r 0349 6 complex in the cytoplasm. r_0349_6_complex_formation, no gene assigned.
- KLMA 10124 folding -> r 0351 6 complex in the cytoplasm. r_0351_6_complex_formation, no gene assigned.
- KLMA 10124 folding -> r 1121 6 complex in the cytoplasm. r_1121_6_complex_formation, no gene assigned.
- KLMA 10124 folding -> KLMA 10124 misfolding in the cytoplasm. KLMA_10124 Misfolding, no gene assigned.
- KLMA 10124 misfolding -> KLMA 10124 subunit in the cytoplasm. KLMA_10124 Misfolding, no gene assigned.
- 512 ATP + 512 H2O + KLMA 10124 subunit -> 512 H+ + 512 ADP + 512 phosphate + 21 L-glycine + 39 L-serine + 20 L-glutamate + 9 L-glutamine + 27 L-aspartate + 16 L-alanine + 26 L-asparagine + 10 L-arginine + 19 L-threonine + 6 L-cysteine + 6 L-tryptophan + 11 L-methionine + 40 L-leucine + 19 L-valine + 29 L-isoleucine + 29 L-lysine + 20 L-proline + 11 L-histidine + 19 L-phenylalanine + 18 L-tyrosine in the cytoplasm. r_KLMA_10124_subunit_degradation, no gene assigned.
- ATP + L-proline + tRNA(Pro), cytoplasmic -> H+ + AMP + diphosphate + Pro-tRNA(Pro) in the cytoplasm. L-proline:tRNA(Pro) ligase (AMP-forming), encoded by KLMA_10435.
- 949 ATP + 1898 H2O + 949 GTP + 35 Val-tRNA(Val) + 20 Ile-tRNA(Ile) + 62 Leu-tRNA(Leu) + 5 Trp-tRNA(Trp) + 13 Met-tRNA(Met) + 2 Cys-tRNA(Cys) + 8 His-tRNA(His) + 15 Tyr-tRNA(Tyr) + 28 Ala-tRNA(Ala) + 26 Asn-tRNA(Asn) + 13 Gln-tRNA(Gln) + 33 Gly-tRNA(Gly) + 26 Lys-tRNA(Lys) + 20 Phe-tRNA(Phe) + 29 Pro-tRNA(Pro) + 31 Ser-tRNA(Ser) + 27 Thr-tRNA(Thr) + 35 Asp-tRNA(Asp) + 21 s_0428 + 25 s_0748 -> 1898 H+ + 949 ADP + 1898 phosphate + 949 GDP + 35 tRNA(Val), cytoplasmic + 20 tRNA(Ile), cytoplasmic + 62 tRNA(Leu), cytoplasmic + 5 tRNA(Trp), cytoplasmic + 13 tRNA(Met), cytoplasmic + 2 tRNA(Cys), cytoplasmic + 8 tRNA(His), cytoplasmic + 15 tRNA(Tyr), cytoplasmic + 28 tRNA(Ala), cytoplasmic + 26 tRNA(Asn), cytoplasmic + 13 tRNA(Gln), cytoplasmic + 33 tRNA(Gly), cytoplasmic + 26 tRNA(Lys), cytoplasmic + 20 tRNA(Phe), cytoplasmic + 29 tRNA(Pro), cytoplasmic + 31 tRNA(Ser), cytoplasmic + 27 tRNA(Thr), cytoplasmic + 35 tRNA(Asp), cytoplasmic + KLMA 10125 peptide + 21 s_1583 + 25 s_1591 in the cytoplasm. r_KLMA_10125_peptide_translation, no gene assigned.
- ATP + L-serine + tRNA(Ser), cytoplasmic -> H+ + AMP + diphosphate + Ser-tRNA(Ser) in the cytoplasm. L-Serine:tRNA(Ser) ligase (AMP-forming), encoded by KLMA_20559.
- 1597 ATP + 3194 H2O + 1597 GTP + 68 Val-tRNA(Val) + 69 Ile-tRNA(Ile) + 75 Leu-tRNA(Leu) + 6 Trp-tRNA(Trp) + 13 Met-tRNA(Met) + 9 Cys-tRNA(Cys) + 16 His-tRNA(His) + 24 Tyr-tRNA(Tyr) + 31 Ala-tRNA(Ala) + 42 Asn-tRNA(Asn) + 23 Gln-tRNA(Gln) + 38 Gly-tRNA(Gly) + 61 Lys-tRNA(Lys) + 34 Phe-tRNA(Phe) + 31 Pro-tRNA(Pro) + 66 Ser-tRNA(Ser) + 48 Thr-tRNA(Thr) + 65 Asp-tRNA(Asp) + 33 s_0428 + 46 s_0748 -> 3194 H+ + 1597 ADP + 3194 phosphate + 1597 GDP + 68 tRNA(Val), cytoplasmic + 69 tRNA(Ile), cytoplasmic + 75 tRNA(Leu), cytoplasmic + 6 tRNA(Trp), cytoplasmic + 13 tRNA(Met), cytoplasmic + 9 tRNA(Cys), cytoplasmic + 16 tRNA(His), cytoplasmic + 24 tRNA(Tyr), cytoplasmic + 31 tRNA(Ala), cytoplasmic + 42 tRNA(Asn), cytoplasmic + 23 tRNA(Gln), cytoplasmic + 38 tRNA(Gly), cytoplasmic + 61 tRNA(Lys), cytoplasmic + 34 tRNA(Phe), cytoplasmic + 31 tRNA(Pro), cytoplasmic + 66 tRNA(Ser), cytoplasmic + 48 tRNA(Thr), cytoplasmic + 65 tRNA(Asp), cytoplasmic + KLMA 10126 peptide + 33 s_1583 + 46 s_1591 in the cytoplasm. r_KLMA_10126_peptide_translation, no gene assigned.
- KLMA 10126 peptide -> KLMA 10126 folding in the cytoplasm. KLMA_10126 folding into c, no gene assigned.
- KLMA 10126 folding -> r 0992 complex in the cytoplasm. r_0992_complex_formation, no gene assigned.
- KLMA 10126 folding -> r 0993 complex in the cytoplasm. r_0993_complex_formation, no gene assigned.
- KLMA 10126 folding -> r 0994 complex in the cytoplasm. r_0994_complex_formation, no gene assigned.
- KLMA 10126 folding -> r 0995 complex in the cytoplasm. r_0995_complex_formation, no gene assigned.